Nicotinate and nicotinamide metabolism in Clostridiales bacterium UBA738
Subsystem of 1950931.0 (lanl/friendlyNets), a genome-scale metabolic model of Clostridiales bacterium UBA738. It holds 14 reactions and 10 genes.
The model file names no subsystems; reactions are grouped by the subsystem or pathway that their identifiers have in BiGG, VMH, KEGG or MetaCyc, so a group may be only a fragment of its pathway.

- Nicotinamide ribonucleotide + H2O -> N-Ribosylnicotinamide + Phosphate in the cytosol. Nicotinamide ribonucleotide phosphohydrolase (EC 3.1.3.5), encoded by MCX7951984.1 or MCX7951049.1.
- Phosphate + N-Ribosylnicotinamide <-> Nicotinamide + H+ + Ribose 1-phosphate in the cytosol. N-Ribosylnicotinamide:orthophosphate ribosyltransferase (EC 2.4.2.1), encoded by MCX7951298.1.
- Phosphate + Nicotinate D-ribonucleoside <-> H+ + Niacin + Ribose 1-phosphate in the cytosol. Nicotinate D-ribonucleoside:orthophosphate ribosyltransferase (EC 2.4.2.1), encoded by MCX7951298.1.
- Niacin + H2O + ATP + PRPP -> ADP + Phosphate + PPi + H+ + Nicotinate ribonucleotide in the cytosol. nicotinic acid mononucleotide pyrophosphorylase (EC 2.4.2.11, 6.3.4.21), encoded by MCX7950572.1.
- Nicotinate ribonucleotide + H2O -> Nicotinate D-ribonucleoside + Phosphate in the cytosol. Nicotinate D-ribonucleotide phosphohydrolase (EC 3.1.3.5), encoded by MCX7951984.1 or MCX7951049.1.
- H2O + Nicotinamide ribonucleotide <-> NH3 + Nicotinate ribonucleotide in the cytosol. Nicotinamide-D-ribonucleotide amidohydrolase (EC 3.5.1.42), encoded by MCX7950964.1.
- ATP + Nicotinate ribonucleotide <-> Deamido-NAD + PPi in the cytosol. ATP:nicotinamide-nucleotide adenylyltransferase (EC 2.7.7.1, 2.7.7.18), encoded by MCX7951366.1.
- ATP + NH3 + Deamido-NAD -> NAD + PPi + AMP + 2 H+ in the cytosol. deamido-NAD+:ammonia ligase (AMP-forming) (EC 6.3.1.5, 6.3.5.1), encoded by MCX7951912.1.
- PPi + Nicotinate ribonucleotide <-> PRPP + Niacin in the cytosol. Nicotinate D-ribonucleotide:diphosphate phosphoribosyltransferase (EC 2.4.2.11), encoded by MCX7950572.1.
- H+ + PRPP + Quinolinate -> CO2 + PPi + Nicotinate ribonucleotide in the cytosol. Nicotinate-nucleotide:pyrophosphate phosphoribosyltransferase (carboxylating) (EC 2.4.2.19), encoded by MCX7951260.1.
- ATP + Nicotinamide ribonucleotide -> NAD + PPi in the cytosol. ATP:nicotinamide-nucleotide adenylyltransferase (EC 2.7.7.1, 2.7.7.18), encoded by MCX7951366.1.
- O2 + L-Aspartate -> H2O2 + H+ + Iminoaspartate in the cytosol. L-aspartate:oxygen oxidoreductase (EC 1.4.3.16), encoded by MCX7951259.1.
- Glycerone-phosphate + Iminoaspartate -> Quinolinate + 2 H2O + Phosphate in the cytosol. glycerone phosphate:iminosuccinate alkyltransferase (cyclizing) (EC 2.5.1.72), encoded by MCX7951258.1.
- ATP + NAD -> NADP + ADP + H+ in the cytosol. ATP:NAD+ 2'-phosphotransferase (EC 2.7.1.23), no gene assigned.